Fatty acid degradation - Shigella flexneri 301 (serotype 2a)
KEGG pathway sfl00071
Organism: Shigella flexneri 301 (serotype 2a) (Prokaryotes > Bacteria > Enterobacteria > Shigella)
Derived from the reference map by orthology, which does not show that the pathway is active here.
Class: Metabolism > Lipid metabolism

beta-Oxidation (module M00087, complete in this genome):
1. Palmitoyl-CoA => trans-Hexadec-2-enoyl-CoA. Palmitoyl-CoA + FAD <=> trans-Hexadec-2-enoyl-CoA + FADH2 (R01279, EC 1.3.99.-). Catalysed by acyl-CoA dehydrogenase: yafH (SF0271).
2. trans-Hexadec-2-enoyl-CoA <=> (S)-3-Hydroxyhexadecanoyl-CoA. (S)-3-Hydroxyhexadecanoyl-CoA <=> trans-Hexadec-2-enoyl-CoA + H2O (R04738, EC 4.2.1.17). Catalysed by 3-hydroxyacyl-CoA dehydrogenase / enoyl-CoA hydratase / 3-hydroxybutyryl-CoA epimerase: fadJ (SF2419); 3-hydroxyacyl-CoA dehydrogenase / enoyl-CoA hydratase / 3-hydroxybutyryl-CoA epimerase / enoyl-CoA isomerase: fadB (SF3922).
3. (S)-3-Hydroxyhexadecanoyl-CoA <=> 3-Oxopalmitoyl-CoA. (S)-3-Hydroxyhexadecanoyl-CoA + NAD+ <=> 3-Oxopalmitoyl-CoA + NADH + H+ (R04737, EC 1.1.1.35). Catalysed by 3-hydroxyacyl-CoA dehydrogenase / enoyl-CoA hydratase / 3-hydroxybutyryl-CoA epimerase: fadJ; 3-hydroxyacyl-CoA dehydrogenase / enoyl-CoA hydratase / 3-hydroxybutyryl-CoA epimerase / enoyl-CoA isomerase: fadB.
4. 3-Oxopalmitoyl-CoA <=> Tetradecanoyl-CoA + Acetyl-CoA. Tetradecanoyl-CoA + Acetyl-CoA <=> CoA + 3-Oxopalmitoyl-CoA (R03991, EC 2.3.1.16). Catalysed by acetyl-CoA acyltransferase: fadI (SF2420), fadA (SF3921).
5. Tetradecanoyl-CoA => trans-Tetradec-2-enoyl-CoA. Tetradecanoyl-CoA + FAD <=> trans-Tetradec-2-enoyl-CoA + FADH2 (R03990, EC 1.3.99.-). Catalysed by acyl-CoA dehydrogenase: yafH.
6. trans-Tetradec-2-enoyl-CoA <=> (S)-3-Hydroxytetradecanoyl-CoA. (S)-3-Hydroxytetradecanoyl-CoA <=> trans-Tetradec-2-enoyl-CoA + H2O (R04740, EC 4.2.1.17). Catalysed by 3-hydroxyacyl-CoA dehydrogenase / enoyl-CoA hydratase / 3-hydroxybutyryl-CoA epimerase: fadJ; 3-hydroxyacyl-CoA dehydrogenase / enoyl-CoA hydratase / 3-hydroxybutyryl-CoA epimerase / enoyl-CoA isomerase: fadB.
7. (S)-3-Hydroxytetradecanoyl-CoA <=> 3-Oxotetradecanoyl-CoA. (S)-3-Hydroxytetradecanoyl-CoA + NAD+ <=> 3-Oxotetradecanoyl-CoA + NADH (R04739, EC 1.1.1.35). Catalysed by 3-hydroxyacyl-CoA dehydrogenase / enoyl-CoA hydratase / 3-hydroxybutyryl-CoA epimerase: fadJ; 3-hydroxyacyl-CoA dehydrogenase / enoyl-CoA hydratase / 3-hydroxybutyryl-CoA epimerase / enoyl-CoA isomerase: fadB.
8. 3-Oxotetradecanoyl-CoA <=> Lauroyl-CoA + Acetyl-CoA. Lauroyl-CoA + Acetyl-CoA <=> CoA + 3-Oxotetradecanoyl-CoA (R03858, EC 2.3.1.16). Catalysed by acetyl-CoA acyltransferase: fadI, fadA.
9. Lauroyl-CoA => 2-trans-Dodecenoyl-CoA. Lauroyl-CoA + FAD <=> 2-trans-Dodecenoyl-CoA + FADH2 (R03857, EC 1.3.99.-). Catalysed by acyl-CoA dehydrogenase: yafH.
10. 2-trans-Dodecenoyl-CoA <=> (S)-3-Hydroxydodecanoyl-CoA. (S)-3-Hydroxydodecanoyl-CoA <=> 2-trans-Dodecenoyl-CoA + H2O (R04170, EC 4.2.1.17). Catalysed by 3-hydroxyacyl-CoA dehydrogenase / enoyl-CoA hydratase / 3-hydroxybutyryl-CoA epimerase: fadJ; 3-hydroxyacyl-CoA dehydrogenase / enoyl-CoA hydratase / 3-hydroxybutyryl-CoA epimerase / enoyl-CoA isomerase: fadB.
11. (S)-3-Hydroxydodecanoyl-CoA <=> 3-Oxododecanoyl-CoA. (S)-3-Hydroxydodecanoyl-CoA + NAD+ <=> 3-Oxododecanoyl-CoA + NADH + H+ (R04741, EC 1.1.1.35). Catalysed by 3-hydroxyacyl-CoA dehydrogenase / enoyl-CoA hydratase / 3-hydroxybutyryl-CoA epimerase: fadJ; 3-hydroxyacyl-CoA dehydrogenase / enoyl-CoA hydratase / 3-hydroxybutyryl-CoA epimerase / enoyl-CoA isomerase: fadB.
12. 3-Oxododecanoyl-CoA <=> Decanoyl-CoA + Acetyl-CoA. Decanoyl-CoA + Acetyl-CoA <=> CoA + 3-Oxododecanoyl-CoA (R04742, EC 2.3.1.16). Catalysed by acetyl-CoA acyltransferase: fadI, fadA.
13. Decanoyl-CoA => trans-Dec-2-enoyl-CoA. Decanoyl-CoA + FAD <=> trans-Dec-2-enoyl-CoA + FADH2 (R04754, EC 1.3.99.-). Catalysed by acyl-CoA dehydrogenase: yafH.
14. trans-Dec-2-enoyl-CoA <=> (S)-Hydroxydecanoyl-CoA. (S)-Hydroxydecanoyl-CoA <=> trans-Dec-2-enoyl-CoA + H2O (R04744, EC 4.2.1.17). Catalysed by 3-hydroxyacyl-CoA dehydrogenase / enoyl-CoA hydratase / 3-hydroxybutyryl-CoA epimerase: fadJ; 3-hydroxyacyl-CoA dehydrogenase / enoyl-CoA hydratase / 3-hydroxybutyryl-CoA epimerase / enoyl-CoA isomerase: fadB.
15. (S)-Hydroxydecanoyl-CoA <=> 3-Oxodecanoyl-CoA. Reaction R04743. No gene is listed for this step.
16. 3-Oxodecanoyl-CoA <=> Octanoyl-CoA + Acetyl-CoA. Octanoyl-CoA + Acetyl-CoA <=> CoA + 3-Oxodecanoyl-CoA (R03778, EC 2.3.1.16). Catalysed by acetyl-CoA acyltransferase: fadI, fadA.
17. Octanoyl-CoA => trans-Oct-2-enoyl-CoA. Octanoyl-CoA + FAD <=> trans-Oct-2-enoyl-CoA + FADH2 (R03777, EC 1.3.99.-). Catalysed by acyl-CoA dehydrogenase: yafH.
18. trans-Oct-2-enoyl-CoA <=> (S)-3-Hydroxyoctanoyl-CoA. (S)-3-Hydroxyoctanoyl-CoA <=> trans-Oct-2-enoyl-CoA + H2O (R04746, EC 4.2.1.17). Catalysed by 3-hydroxyacyl-CoA dehydrogenase / enoyl-CoA hydratase / 3-hydroxybutyryl-CoA epimerase: fadJ; 3-hydroxyacyl-CoA dehydrogenase / enoyl-CoA hydratase / 3-hydroxybutyryl-CoA epimerase / enoyl-CoA isomerase: fadB.
19. (S)-3-Hydroxyoctanoyl-CoA <=> 3-Oxooctanoyl-CoA. (S)-3-Hydroxyoctanoyl-CoA + NAD+ <=> 3-Oxooctanoyl-CoA + NADH + H+ (R04745, EC 1.1.1.35). Catalysed by 3-hydroxyacyl-CoA dehydrogenase / enoyl-CoA hydratase / 3-hydroxybutyryl-CoA epimerase: fadJ; 3-hydroxyacyl-CoA dehydrogenase / enoyl-CoA hydratase / 3-hydroxybutyryl-CoA epimerase / enoyl-CoA isomerase: fadB.
20. 3-Oxooctanoyl-CoA <=> Hexanoyl-CoA + Acetyl-CoA. Hexanoyl-CoA + Acetyl-CoA <=> CoA + 3-Oxooctanoyl-CoA (R04747, EC 2.3.1.16). Catalysed by acetyl-CoA acyltransferase: fadI, fadA.
21. Hexanoyl-CoA => trans-Hex-2-enoyl-CoA. Hexanoyl-CoA + FAD <=> trans-Hex-2-enoyl-CoA + FADH2 (R04751, EC 1.3.99.-). Catalysed by acyl-CoA dehydrogenase: yafH.
22. trans-Hex-2-enoyl-CoA <=> (S)-Hydroxyhexanoyl-CoA. (S)-Hydroxyhexanoyl-CoA <=> trans-Hex-2-enoyl-CoA + H2O (R04749, EC 4.2.1.17). Catalysed by 3-hydroxyacyl-CoA dehydrogenase / enoyl-CoA hydratase / 3-hydroxybutyryl-CoA epimerase: fadJ; 3-hydroxyacyl-CoA dehydrogenase / enoyl-CoA hydratase / 3-hydroxybutyryl-CoA epimerase / enoyl-CoA isomerase: fadB.
23. (S)-Hydroxyhexanoyl-CoA <=> 3-Oxohexanoyl-CoA. (S)-Hydroxyhexanoyl-CoA + NAD+ <=> 3-Oxohexanoyl-CoA + NADH + H+ (R04748, EC 1.1.1.35). Catalysed by 3-hydroxyacyl-CoA dehydrogenase / enoyl-CoA hydratase / 3-hydroxybutyryl-CoA epimerase: fadJ; 3-hydroxyacyl-CoA dehydrogenase / enoyl-CoA hydratase / 3-hydroxybutyryl-CoA epimerase / enoyl-CoA isomerase: fadB.
24. 3-Oxohexanoyl-CoA <=> Butanoyl-CoA + Acetyl-CoA. Acetyl-CoA + Butanoyl-CoA <=> CoA + 3-Oxohexanoyl-CoA (R01177, EC 2.3.1.16, 2.3.1.9). Catalysed by acetyl-CoA C-acetyltransferase: yqeF (SF2854); acetyl-CoA acyltransferase: fadI, fadA.
25. Butanoyl-CoA => Crotonoyl-CoA. Butanoyl-CoA + FAD <=> FADH2 + Crotonoyl-CoA (R01175, EC 1.3.99.-). Catalysed by acyl-CoA dehydrogenase: yafH.
26. Crotonoyl-CoA <=> (S)-3-Hydroxybutanoyl-CoA. (S)-3-Hydroxybutanoyl-CoA <=> Crotonoyl-CoA + H2O (R03026, EC 4.2.1.17). Catalysed by 3-hydroxyacyl-CoA dehydrogenase / enoyl-CoA hydratase / 3-hydroxybutyryl-CoA epimerase: fadJ; 3-hydroxyacyl-CoA dehydrogenase / enoyl-CoA hydratase / 3-hydroxybutyryl-CoA epimerase / enoyl-CoA isomerase: fadB.
27. (S)-3-Hydroxybutanoyl-CoA <=> Acetoacetyl-CoA. (S)-3-Hydroxybutanoyl-CoA + NAD+ <=> Acetoacetyl-CoA + NADH + H+ (R01975, EC 1.1.1.35). Catalysed by 3-hydroxyacyl-CoA dehydrogenase / enoyl-CoA hydratase / 3-hydroxybutyryl-CoA epimerase: fadJ; 3-hydroxyacyl-CoA dehydrogenase / enoyl-CoA hydratase / 3-hydroxybutyryl-CoA epimerase / enoyl-CoA isomerase: fadB.
28. Acetoacetyl-CoA <=> Acetyl-CoA. 2 Acetyl-CoA <=> CoA + Acetoacetyl-CoA (R00238, EC 2.3.1.16, 2.3.1.9). Catalysed by acetyl-CoA C-acetyltransferase: yqeF; acetyl-CoA acyltransferase: fadI, fadA.

Further reactions:
* Hexadecanoic acid <=> Palmitoyl-CoA. ATP + Hexadecanoic acid + CoA <=> AMP + Palmitoyl-CoA + Diphosphate (R01280, EC 6.2.1.3). Catalysed by long-chain-fatty-acid---CoA ligase: fadD (SF1423).
* (S)-3-Hydroxybutanoyl-CoA <=> (R)-3-Hydroxybutanoyl-CoA (R03276, EC 5.1.2.3). Catalysed by 3-hydroxyacyl-CoA dehydrogenase / enoyl-CoA hydratase / 3-hydroxybutyryl-CoA epimerase: fadJ; 3-hydroxyacyl-CoA dehydrogenase / enoyl-CoA hydratase / 3-hydroxybutyryl-CoA epimerase / enoyl-CoA isomerase: fadB.
* Acyl-carrier protein + Long-chain fatty acid <=> Long-chain acyl-[acyl-carrier protein]. ATP + Long-chain fatty acid + Acyl-carrier protein <=> AMP + Diphosphate + Long-chain acyl-[acyl-carrier protein] (R01406, EC 6.2.1.20). Catalysed by acyl-[acyl-carrier-protein]-phospholipid O-acyltransferase / long-chain-fatty-acid--[acyl-carrier-protein] ligase: aas (SF2846).
* cis,cis-3,6-Dodecadienoyl-CoA <=> trans,cis-Lauro-2,6-dienoyl-CoA (R04756, EC 5.3.3.8). Catalysed by 3-hydroxyacyl-CoA dehydrogenase / enoyl-CoA hydratase / 3-hydroxybutyryl-CoA epimerase / enoyl-CoA isomerase: fadB.
* Primary alcohol <=> Aldehyde. Primary alcohol + NAD+ <=> Aldehyde + NADH + H+ (R00623, EC 1.1.1.1). Catalysed by acetaldehyde dehydrogenase / alcohol dehydrogenase: adhE (SF1240); alcohol dehydrogenase, propanol-preferring: adhP (SF1747); alcohol dehydrogenase: yiaY (SF3627).

Modules complete in this genome:
* beta-Oxidation, acyl-CoA synthesis (M00086)
* beta-Oxidation (M00087)
